Pathway: Porphyrin metabolism - Lactobacillus amylovorus GRL 1112
KEGG pathway lam00860
Organism: Lactobacillus amylovorus GRL 1112 (Prokaryotes > Bacteria > Bacilli > Lactobacillus)
Genes are placed on KEGG's reference pathway by orthology. The organism may not use every step.
Class: Metabolism > Metabolism of cofactors and vitamins

[Reactions]
  Cob(II)yrinate a,c diamide => Adenosyl cobyrinate a,c diamide. 2 ATP + 2 Cob(II)yrinate a,c diamide + [Reduced NADPH---hemoprotein reductase] <=> 2 Triphosphate + 2 Adenosyl cobyrinate a,c diamide + [Oxidized NADPH---hemoprotein reductase] (R12184, EC 2.5.1.17). Catalysed by cob(I)alamin adenosyltransferase: LA2_00210.
  Cob(I)yrinate a,c diamide => Adenosyl cobyrinate a,c diamide. Cob(I)yrinate a,c diamide + ATP <=> Adenosyl cobyrinate a,c diamide + Triphosphate (R05220, EC 2.5.1.17). Catalysed by cob(I)alamin adenosyltransferase: LA2_00210.
  Cob(I)alamin => Cobamide coenzyme. ATP + Cob(I)alamin <=> Triphosphate + Cobamide coenzyme (R01492, EC 2.5.1.17). Catalysed by cob(I)alamin adenosyltransferase: LA2_00210.
  Cobinamide => Adenosyl cobinamide. ATP + Cobinamide <=> Triphosphate + Adenosyl cobinamide (R07268, EC 2.5.1.17). Catalysed by cob(I)alamin adenosyltransferase: LA2_00210.
